Lipopolysaccharide biosynthesis in Escherichia coli MS 119 7
Subsystem of AGORA2 Escherichia coli MS 119 7, a genome-scale metabolic model of Escherichia coli MS 119 7, version 2.01. It holds 31 reactions and 30 genes.

- phosphate + Sucrose ⇌ D-Fructose + D-Glucose 1-phosphate in the cytosol. Glucosyltransferase IV, reversible (EC 2.4.1.-), encoded by WP_000810516.1.
- D-Arabinose 5-phosphate + H2O + Phosphoenolpyruvate ⇌ 3-Deoxy-D-manno-octulosonate 8-phosphate + phosphate in the cytosol. 3-deoxy-D-manno-octulosonic-acid 8-phosphate synthease, reversible (EC 2.5.1.55), encoded by HMPREF9346_RS19565.
- H2O + 3-Deoxy-D-manno-octulosonate 8-phosphate → 3-Deoxy-D-manno-2-octulosonate + phosphate in the cytosol. 3-deoxy-manno-octulosonate-8-phosphatase (EC 3.1.3.45), encoded by HMPREF9346_RS07095.
- CTP + 3-Deoxy-D-manno-2-octulosonate → CMP-3-deoxy-D-manno-octulosonate + Diphosphate in the cytosol. 3-deoxy-manno-octulosonate cytidylyltransferase (EC 2.7.7.38), encoded by (WP_000011590.1 or HMPREF9346_RS07840) or (HMPREF9346_RS09590 or HMPREF9346_RS05960 or WP_000922446.1).
- CMP-3-deoxy-D-manno-octulosonate + KDO-lipid IV(A) ⇌ CMP + H+ + KDO(2)-lipid IV(A) in the cytosol. 3-deoxy-D-manno-octulosonic acid transferase (EC 2.4.99.13), no gene assigned.
- Dodecanoyl-ACP (n-C12:0ACP) + KDO(2)-lipid IV(A) → acyl carrier protein + KDO(2)-lipid IV(A) with laurate in the cytosol. Endotoxin Synthesis (lauroyl transferase) (EC 2.3.1.-), encoded by HMPREF9346_RS05510 or HMPREF9346_RS19830 or HMPREF9346_RS18855.
- KDO(2)-lipid IV(A) with laurate + Myristoyl-ACP (n-C14:0ACP) → acyl carrier protein + KDO(2)-lipid (A) in the cytosol. Endotoxin Synthesis (myristoyl transferase) (EC 2.3.1.-), no gene assigned.
- ADP-L-glycero-D-manno-heptose + KDO(2)-lipid (A) → ADP + H+ + heptosyl-kdo2-lipidA in the cytosol. heptosyltransferase I (LPS core synthesis) (EC 2.4.1.-), encoded by HMPREF9346_RS13460.
- ADP-L-glycero-D-manno-heptose + heptosyl-kdo2-lipidA → ADP + H+ + heptosyl-heptosyl-kdo2-lipidA in the cytosol. heptosyltransferase II (LPS core synthesis) (EC 2.4.1.-), encoded by HMPREF9346_RS13465.
- ATP + heptosyl-heptosyl-kdo2-lipidA → ADP + H+ + phospho-heptosyl-heptosyl-kdo2-lipidA in the cytosol. LPS heptose kinase I (LPS core synthesis) (EC 2.7.1.166), encoded by HMPREF9346_RS13430.
- ADP-L-glycero-D-manno-heptose + phospho-heptosyl-heptosyl-kdo2-lipidA → ADP + H+ + heptosyl-phospho-heptosyl-heptosyl-kdo2-lipidA in the cytosol. heptosyltransferase III (LPS core synthesis) (EC 2.4.1.-), encoded by HMPREF9346_RS13420.
- ATP + heptosyl-phospho-heptosyl-heptosyl-kdo2-lipidA → ADP + H+ + phospho-heptosyl-phospho-heptosyl-heptosyl-kdo2-lipidA in the cytosol. LPS heptose kinase II (LPS core synthesis) (EC 2.7.1.167), encoded by HMPREF9346_RS13445.
- CMP-3-deoxy-D-manno-octulosonate + phospho-heptosyl-phospho-heptosyl-heptosyl-kdo2-lipidA → CMP + H+ + kdo-phospho-heptosyl-phospho-heptosyl-heptosyl-kdo2-lipidA in the cytosol. 3-deoxy-D-manno-octulosonic acid transferase III (LPS core biosynthesis) (EC 2.4.99.12), no gene assigned.
- dTDP-L-rhamnose + kdo-phospho-heptosyl-phospho-heptosyl-heptosyl-kdo2-lipidA → dTDP + H+ + inner core oligosaccharide lipid A (E coli) in the cytosol. rhamnosyltransferase I (LPS core biosynthesis) (EC 2.4.1.-), no gene assigned.
- inner core oligosaccharide lipid A (E coli) + UDPglucose → glucosyl-inner core oligosaccharide lipid A + H+ + UDP in the cytosol. glucosyltransferase I (LPS core synthesis) (EC 2.4.1.-), encoded by HMPREF9346_RS13425.
- glucosyl-inner core oligosaccharide lipid A + UDPglucose → galactosyl-glucosyl-inner core oligosaccharide lipid A + H+ + UDP in the cytosol. galactosyltransferase I (LPS core synthesis) (EC 2.4.1.-), no gene assigned.
- galactosyl-glucosyl-inner core oligosaccharide lipid A + UDPglucose → glucosyl-galactosyl-glucosyl-inner core oligosaccharide lipid A + H+ + UDP in the cytosol. glucosyltransferase II (LPS core synthesis) (EC 2.4.1.-), no gene assigned.
- glucosyl-galactosyl-glucosyl-inner core oligosaccharide lipid A + UDPglucose → glucosyl-glucosyl-galactosyl-glucosyl-inner core oligosaccharide lipid A + H+ + UDP in the cytosol. glucosyltransferase III (LPS core synthesis) (EC 2.4.1.-), encoded by HMPREF9346_RS13450.
- ADP-L-glycero-D-manno-heptose + glucosyl-glucosyl-galactosyl-glucosyl-inner core oligosaccharide lipid A → ADP + core oligosaccharide lipid A + H+ in the cytosol. heptosyltransferase IV (LPS core synthesis) (EC 2.4.1.56), no gene assigned.
- CMP-3-deoxy-D-manno-octulosonate + 2,3,23-Tetrakis(beta-hydroxymyristoyl)-D-glucosaminyl-1,6-beta-D-glucosamine 1,4-bisphosphate → CMP + H+ + KDO-lipid IV(A) in the cytosol. 3-deoxy-D-manno-octulosonic acid transferase (EC 2.4.99.12), no gene assigned.
- Sedoheptulose 7-phosphate ⇌ D-Glycero-D-manno-heptose 7-phosphate in the cytosol. sedoheptulose 7-phosphate isomerase (reversible) (EC 5.3.1.-), no gene assigned.
- ATP + D-Glycero-D-manno-heptose 7-phosphate → ADP + D-Glycero-D-manno-heptose 1,7-bisphosphate + H+ in the cytosol. D-glycero-D-manno-heptose 7-phosphate kinase (EC 2.7.1.167, 2.7.7.70), no gene assigned.
- D-Glycero-D-manno-heptose 1,7-bisphosphate + H2O → D-Glycero-D-manno-heptose 1-phosphate + phosphate in the cytosol. D-glycero-D-manno-heptose 1,7-bisphosphate phosphatase (EC 3.1.3.82, 3.1.3.83), encoded by HMPREF9346_RS0125275 or WP_001336489.1.
- ATP + D-Glycero-D-manno-heptose 1-phosphate + H+ → ADP-D-glycero-D-manno-heptose + Diphosphate in the cytosol. D-glycero-D-manno-hepose 1-phosphate adenyltransferase (EC 2.7.1.167, 2.7.7.70), no gene assigned.
- ADP-D-glycero-D-manno-heptose → ADP-L-glycero-D-manno-heptose in the cytosol. ADP-D-glycero-D-manno-heptose epimerase (EC 5.1.3.20), encoded by HMPREF9346_RS13470 or WP_001298927.1.
- dTDP-4-dehydro-6-deoxy-L-mannose(2-) + H+ + NADPH ⇌ dTDP-L-rhamnose + NADP+ in the cytosol. dTDP-4-dehydrorhamnose reductase, reversible (EC 1.1.1.133), no gene assigned.
- H2O + UDP-3-O-(3-hydroxytetradecanoyl)-N-acetylglucosamine → Acetate + UDP-3-O-(3-hydroxytetradecanoyl)-D-glucosamine in the cytosol. UDP-3-O-acetylglucosamine deacetylase (EC 3.5.1.108), encoded by HMPREF9346_RS15610 or WP_000595482.1.
- (R)-3-Hydroxytetradecanoyl-[acyl-carrier protein] + UDP-3-O-(3-hydroxytetradecanoyl)-D-glucosamine → acyl carrier protein + H+ + UDP-2,3-bis(3-hydroxytetradecanoyl)glucosamine in the cytosol. UDP-3-O-(3-hydroxymyristoyl)glucosamine acyltransferase (EC 2.3.1.191), encoded by HMPREF9346_RS05980.
- 2,3-Bis(3-hydroxytetradecanoyl)-beta-D-glucosaminyl 1-phosphate + UDP-2,3-bis(3-hydroxytetradecanoyl)glucosamine → H+ + Lipid A Disaccharide + UDP in the cytosol. Lipid A disaccaride synthase (EC 2.4.1.182), encoded by HMPREF9346_RS05995 or WP_000139667.1.
- ATP + Lipid A Disaccharide → ADP + H+ + 2,3,23-Tetrakis(beta-hydroxymyristoyl)-D-glucosaminyl-1,6-beta-D-glucosamine 1,4-bisphosphate in the cytosol. Tetraacyldisaccharide 4kinase (EC 2.7.1.130), encoded by HMPREF9346_RS07855 or WP_000570540.1.
- H2O + UDP-2,3-bis(3-hydroxytetradecanoyl)glucosamine → 2 H+ + 2,3-Bis(3-hydroxytetradecanoyl)-beta-D-glucosaminyl 1-phosphate + UMP in the cytosol. UDP-sugar hydrolase (EC 3.6.1.45), encoded by HMPREF9346_RS23020.